YL58 (AGStecher/OMM12-Resource): L-lysine biosynthesis I
Organism: Blautia producta
8 reactions and 8 genes.

reaction | equation | compartment | EC | gene rule | PMID
rxn00337_c0: ATP:L-aspartate 4-phosphotransferase | ATP + L-Aspartate ⇌ ADP + 4-Phospho-L-aspartate | cytosol | 2.7.2.4 | QQQ94022_1 | -
rxn01643_c0: L-Aspartate-4-semialdehyde:NADP+ oxidoreductase (phosphorylating) | Phosphate + NADP + L-Aspartate4-semialdehyde ⇌ H+ + NADPH + 4-Phospho-L-aspartate | cytosol | 1.2.1.11 | QQQ92628_1 | -
rxn01644_c0: L-Aspartate-4-semialdehyde hydro-lyase (adding pyruvate and cyclizing) | Pyruvate + L-Aspartate4-semialdehyde → H2O + H+ + (2S,4S)-4-Hydroxy-2,3,4,5-tetrahydrodipicolinate | cytosol | 4.3.3.7, 4.2.1.52 | QQQ91661_1 or QQQ93212_1 | -
rxn02928_c0: 2,3,4,5-Tetrahydrodipicolinate:NAD+ oxidoreductase | H+ + NADH + (2S,4S)-4-Hydroxy-2,3,4,5-tetrahydrodipicolinate → H2O + NAD + tetrahydrodipicolinate | cytosol | 1.17.1.8, 1.3.1.26 | QQQ91662_1 | -
rxn02929_c0: 2,3,4,5-Tetrahydrodipicolinate:NADP+ oxidoreductase | H+ + NADPH + (2S,4S)-4-Hydroxy-2,3,4,5-tetrahydrodipicolinate → H2O + NADP + tetrahydrodipicolinate | cytosol | 1.17.1.8, 1.3.1.26 | QQQ91662_1 | -
rxn01974_c0: LL-2,6-Diaminoheptanedioate 2-epimerase | LL-2,6-Diaminopimelate ⇌ meso-2,6-Diaminopimelate | cytosol | 5.1.1.7 | QQQ91800_1 | -
rxn00313_c0: meso-2,6-diaminoheptanedioate carboxy-lyase (L-lysine-forming) | H+ + meso-2,6-Diaminopimelate → CO2 + L-Lysine | cytosol | 4.1.1.20 | QQQ92387_1 | -
rxn03087_c0: N-Succinyl-L-2,6-diaminoheptanedioate:2-oxoglutarate amino-transferase | 2-Oxoglutarate + N-Succinyl-L-2,6-diaminopimelate ⇌ L-Glutamate + N-Succinyl-L-2-amino-6-oxopimelate | cytosol | 2.6.1.17 | QQQ94260_1 | -